AGORA2 Escherichia coli 99 1805: Histidine metabolism
Organism: Escherichia coli 99 1805
17 reactions and 21 genes.

reaction | equation | compartment | EC | gene rule | PMID
ATPPRT: ATP phosphoribosyltransferase | ATP + 5-Phospho-alpha-D-ribose 1-diphosphate → Diphosphate + 1-(5-Phosphoribosyl)-ATP | cytosol | 2.4.2.17 | 1005436.3.2426_1.peg | -
PRATPP: phosphoribosyl-ATP pyrophosphatase | H2O + 1-(5-Phosphoribosyl)-ATP → H+ + Diphosphate + 1-(5-Phosphoribosyl)-AMP | cytosol | 3.6.1.31 | 1005436.3.2433_5_4.peg | -
PRAMPC: phosphoribosyl-AMP cyclohydrolase | H2O + 1-(5-Phosphoribosyl)-AMP → 1-(5-Phosphoribosyl)-5-[(5-phosphoribosylamino)methylideneamino]imidazole-4-carboxamide | cytosol | 3.5.4.19 | 1005436.3.2433_5_4.peg | -
PRMICI: 1-(5-phosphoribosyl)-5-[(5-phosphoribosylamino)methylideneamino)imidazole-4-carboxamide isomerase | 1-(5-Phosphoribosyl)-5-[(5-phosphoribosylamino)methylideneamino]imidazole-4-carboxamide ⇌ 5-[(5-phospho-1-deoxyribulos-1-ylamino)methylideneamino]-1-(5-phosphoribosyl)imidazole-4-carboxamide | cytosol | 5.3.1.16 | 1005436.3.2431_6.peg | -
IG3PS: Imidazole-glycerol-3-phosphate synthase | L-glutamine + 5-[(5-phospho-1-deoxyribulos-1-ylamino)methylideneamino]-1-(5-phosphoribosyl)imidazole-4-carboxamide → 5-Amino-1-(5-Phospho-D-ribosyl)imidazole-4-carboxamide + D-erythro-1-(Imidazol-4-yl)glycerol 3-phosphate + L-glutamate + H+ | cytosol | 2.4.2.- | 1005436.3.2430_7.peg | -
IGPDH: imidazoleglycerol-phosphate dehydratase | D-erythro-1-(Imidazol-4-yl)glycerol 3-phosphate → H2O + 3-(Imidazol-4-yl)-2-oxopropyl phosphate | cytosol | 4.2.1.19 | 1005436.3.2429_11_8.peg | -
HSTPTr: Histidinol-phosphate aminotransferase (EC 2.6.1.9) | 2-Oxoglutarate + L-Histidinol phosphate ⇌ L-glutamate + 3-(Imidazol-4-yl)-2-oxopropyl phosphate | cytosol | 2.6.1.9 | 1005436.3.2428_9.peg | -
FGLU: formimidoylglutamase | N-Formimidoyl-L-glutamate + H2O + H+ → Formamide + L-glutamate | cytosol | 3.5.3.8 | BC69_RS23660 | -
HISTP: histidinol-phosphatase | H2O + L-Histidinol phosphate → L-Histidinol + phosphate | cytosol | 3.1.3.15 | 1005436.3.2429_11_8.peg | -
HISTD: histidinol dehydrogenase | H2O + L-Histidinol + 2 NAD+ → 3 H+ + L-histidine + 2 NADH | cytosol | 1.1.1.23 | 1005436.3.2427_15.peg | -
HISD: Histidase | L-histidine → Ammonium + Urocanate | cytosol | 4.3.1.3 | BC69_RS27055 or WP_001301840.1 | -
HISDC: Histidine Decarboxylase | H+ + L-histidine → CO2 + Histamine | cytosol | 4.1.1.22, 4.1.1.28 | BC69_RS23410 or WP_001005582.1 | -
HISTDOX: L-histidinol:NAD+ oxidoreductase | L-Histidinol + NAD+ ⇌ H+ + L-Histidinal + NADH | cytosol | - | (WP_001302028.1 or BC69_RS12535) or (BC69_RS12535 or WP_001302028.1) | -
HISTLOX: L-histidinal:NAD+ oxidoreductase | H2O + L-Histidinal + NAD+ → 2 H+ + L-histidine + NADH | cytosol | - | (BC69_RS12535 or WP_001302028.1) or (BC69_RS12535 or WP_001302028.1) | -
IMACTD: Imidazole Acetaldeyde Dehydrogenase | H2O + imidazole-4-acetaldehyde + NAD+ → 2 H+ + imidazol-4-ylacetate + NADH | cytosol | 1.2.1.3 | WP_001301920.1 or WP_000153502.1 or WP_000115947.1 or WP_000048659.1 or WP_001075665.1 | -
INHINDH: iad[c] amidohydrolase | H2O + Indole-3-acetamide → indole-3-acetate + Ammonium | cytosol | 3.5.1.4 | BC69_RS01670 | -
NFASPAH: N-Formyl-L-aspartate amidohydrolase | H2O + N-Formyl-L-aspartate ⇌ L-aspartate + Formate | cytosol | - | BC69_RS10875 | -